Cardiolipin Biosynthesis CL(16:1(9Z)/18:2(9Z,12Z)/16:1(9Z)/16:1(9Z)) (SMP0284574)

Organism: Mus musculus
Category: Metabolite Pathway / Metabolic

Summary
Cardiolipin (CL) is an important component of the inner mitochondrial membrane where it constitutes about 20% of the total lipid composition. It is essential for the optimal function of numerous enzymes that are involved in mitochondrial energy metabolism (Wikipedia). Cardiolipin biosynthesis occurs mainly in the mitochondria, but there also exists an alternative synthesis route for CDP-diacylglycerol that takes place in the endoplasmic reticulum. This second route may supplement this pathway. All membrane-localized enzymes are coloured dark green in the image. First, dihydroxyacetone phosphate (or glycerone phosphate) from glycolysis is used by the cytosolic enzyme glycerol-3-phosphate dehydrogenase [NAD(+)] to synthesize sn-glycerol 3-phosphate. Second, the mitochondrial outer membrane enzyme glycerol-3-phosphate acyltransferase esterifies an acyl-group to the sn-1 position of sn-glycerol 3-phosphate to form 1-acyl-sn-glycerol 3-phosphate (lysophosphatidic acid or LPA). Third, the enzyme 1-acyl-sn-glycerol-3-phosphate acyltransferase converts LPA into phosphatidic acid (PA or 1,2-diacyl-sn-glycerol 3-phosphate) by esterifying an acyl-group to the sn-2 position of the glycerol backbone. PA is then transferred to the inner mitochondrial membrane to continue cardiolipin synthesis. Fourth, magnesium-dependent phosphatidate cytidylyltransferase catalyzes the conversion of PA into CDP-diacylglycerol. Fifth, CDP-diacylglycerol--glycerol-3-phosphate 3-phosphatidyltransferase synthesizes phosphatidylglycerophosphate (PGP). Sixth, phosphatidylglycerophosphatase and protein-tyrosine phosphatase dephosphorylates PGP to form phosphatidylglycerol (PG). Last, cardiolipin synthase catalyzes the synthesis of cardiolipin by transferring a phosphatidyl group from a second CDP-diacylglycerol to PG. It requires a divalent metal cation cofactor.

References
PMID 3027100, PMID 3755721, PMID 3015943, PMID 1721057, PMID 16682971, PMID 16141072